# Cardiolipin Biosynthesis CL(18:2(9Z,12Z)/18:3(9Z,12Z,15Z)/20:3(8Z,11Z,14Z)/20:5(5Z,8Z,11Z,14Z,17Z)) (SMP0085354, PW086372)

Organism: Caenorhabditis elegans
Category: Metabolite Pathway / Metabolic

## Summary
Cardiolipin (CL) is an important component of the inner mitochondrial membrane where it constitutes about 20% of the total lipid composition. It is essential for the optimal function of numerous enzymes that are involved in mitochondrial energy metabolism (Wikipedia). Cardiolipin biosynthesis occurs mainly in the mitochondria, but there also exists an alternative synthesis route for CDP-diacylglycerol that takes place in the endoplasmic reticulum. This second route may supplement this pathway. All membrane-localized enzymes are coloured dark green in the image. First, dihydroxyacetone phosphate (or glycerone phosphate) from glycolysis is used by the cytosolic enzyme glycerol-3-phosphate dehydrogenase [NAD(+)] to synthesize sn-glycerol 3-phosphate. Second, the mitochondrial outer membrane enzyme glycerol-3-phosphate acyltransferase esterifies an acyl-group to the sn-1 position of sn-glycerol 3-phosphate to form 1-acyl-sn-glycerol 3-phosphate (lysophosphatidic acid or LPA). Third, the enzyme 1-acyl-sn-glycerol-3-phosphate acyltransferase converts LPA into phosphatidic acid (PA or 1,2-diacyl-sn-glycerol 3-phosphate) by esterifying an acyl-group to the sn-2 position of the glycerol backbone. PA is then transferred to the inner mitochondrial membrane to continue cardiolipin synthesis. Fourth, magnesium-dependent phosphatidate cytidylyltransferase catalyzes the conversion of PA into CDP-diacylglycerol. Fifth, CDP-diacylglycerol--glycerol-3-phosphate 3-phosphatidyltransferase synthesizes phosphatidylglycerophosphate (PGP). Sixth, phosphatidylglycerophosphatase and protein-tyrosine phosphatase dephosphorylates PGP to form phosphatidylglycerol (PG). Last, cardiolipin synthase catalyzes the synthesis of cardiolipin by transferring a phosphatidyl group from a second CDP-diacylglycerol to PG.

## Reactions
1. NADH + Dihydroxyacetone phosphate + Hydrogen Ion => NAD + Glycerol 3-phosphate; catalysed by Glycerol-3-phosphate dehydrogenase [NAD(+)], cytoplasmic (gpdh-2)
2. Linoleoyl-CoA + Glycerol 3-phosphate => Coenzyme A + LPA(18:2(9Z,12Z)/0:0); catalysed by Probable glycerol-3-phosphate acyltransferase, mitochondrial (acl-6)
3. alpha-Linolenoyl-CoA + LPA(18:2(9Z,12Z)/0:0) => Coenzyme A + PA(18:2(9Z,12Z)/18:3(9Z,12Z,15Z)); catalysed by Putative 1-acyl-sn-glycerol-3-phosphate acyltransferase acl-1 (acl-1)
4. Transport: PA(18:2(9Z,12Z)/18:3(9Z,12Z,15Z)) [Mitochondrial Outer Membrane] => PA(18:2(9Z,12Z)/18:3(9Z,12Z,15Z)) [Mitochondrial Inner Membrane]
5. PA(18:2(9Z,12Z)/18:3(9Z,12Z,15Z)) + Cytidine triphosphate => CDP-DG(18:2(9Z,12Z)/18:3(9Z,12Z,15Z)) + Pyrophosphate; catalysed by Phosphatidate cytidylyltransferase (cdgs-1); EC 2.7.7.41
6. CDP-DG(18:2(9Z,12Z)/18:3(9Z,12Z,15Z)) + Glycerol 3-phosphate => Cytidine monophosphate + PGP(18:2(9Z,12Z)/18:3(9Z,12Z,15Z)); catalysed by CDP-diacylglycerol--glycerol-3-phosphate 3-phosphatidyltransferase (pgs-1); EC 2.7.8.5
7. Water + PGP(18:2(9Z,12Z)/18:3(9Z,12Z,15Z)) => PG(18:2(9Z,12Z)/18:3(9Z,12Z,15Z)) + Phosphate; catalysed by Uncharacterized protein (F13D11.3)
8. PG(18:2(9Z,12Z)/18:3(9Z,12Z,15Z)) + CDP-DG(20:3(8Z,11Z,14Z)/20:5(5Z,8Z,11Z,14Z,17Z)) => Cytidine monophosphate + CL(18:2(9Z,12Z)/18:3(9Z,12Z,15Z)/20:3(8Z,11Z,14Z)/20:5(5Z,8Z,11Z,14Z,17Z)); catalysed by Probable cardiolipin synthase (CMP-forming) (crls-1)

## Linked pathways
Glycolysis via Dihydroxyacetone phosphate

## Proteins
Probable glycerol-3-phosphate dehydrogenase 2 (gpdh-2, P34517); Probable cardiolipin synthase (CMP-forming) (crls-1, O01916); Uncharacterized protein (F13D11.3, Q19388); CDP-diacylglycerol--glycerol-3-phosphate 3-phosphatidyltransferase (pgs-1, Q9BL79); Phosphatidate cytidylyltransferase (cdgs-1, P53439); Putative 1-acyl-sn-glycerol-3-phosphate acyltransferase acl-1 (acl-1, Q93841); Probable glycerol-3-phosphate acyltransferase, mitochondrial (acl-6, Q22949)

## Metabolites
CDP-DG(18:2(9Z,12Z)/18:3(9Z,12Z,15Z)); CDP-DG(20:3(8Z,11Z,14Z)/20:5(5Z,8Z,11Z,14Z,17Z)); CL(18:2(9Z,12Z)/18:3(9Z,12Z,15Z)/20:3(8Z,11Z,14Z)/20:5(5Z,8Z,11Z,14Z,17Z)); Coenzyme A; Cytidine monophosphate; Cytidine triphosphate; Dihydroxyacetone phosphate; Glycerol 3-phosphate; Hydrogen Ion; LPA(18:2(9Z,12Z)/0:0); Linoleoyl-CoA; NAD; NADH; PA(18:2(9Z,12Z)/18:3(9Z,12Z,15Z)); PG(18:2(9Z,12Z)/18:3(9Z,12Z,15Z)); PGP(18:2(9Z,12Z)/18:3(9Z,12Z,15Z)); Phosphate; Pyrophosphate; Water; alpha-Linolenoyl-CoA

## References
PMID 22409430, PMID 28978773, PMID 26121959, PMID 7906398, PMID 9851916, PMID 24449268